Drug metabolism in Escherichia coli O157 H7 str EC4045 (part 1 of 2)
Subsystem of AGORA2 Escherichia coli O157 H7 str EC4045, a genome-scale metabolic model of Escherichia coli O157 H7 str EC4045, version 2.01. It holds 184 reactions and 5 genes.

reaction | equation | compartment | EC | gene rule | PMID
1HIBUP_S_GLCAASE: 1-hydroxy S-ibuprofen beta-glucuronidase | 1-hydroxy S-ibuprofen-glucuronide + Water -> 1-hydroxy S-ibuprofen + D-glucuronate + proton | cytosol | - | 444448.5.4857_56.peg or 444448.5.4858_56.peg | -
1HMDGLUC_GLCAASE: 1-OH-midazolam-glucuronide beta-glucuronidase | 1-OH-midazolam-glucuronide + Water -> 1-OH-midazolam + D-glucuronate | cytosol | - | 444448.5.4857_56.peg or 444448.5.4858_56.peg | -
2HATVACIDGLUC_GLCAASE: 2-hydroxy-atorvastatin-acyl-glucuronide beta-glucuronidase | 2-hydroxy-atorvastatin-acyl-glucuronide + Water -> 2-hydroxy-atorvastatin-acid / ortho-hydroxy-atorvastatin acid + D-glucuronate + proton | cytosol | - | 444448.5.4857_56.peg or 444448.5.4858_56.peg | -
2HATVLACGLUC_GLCAASE: 2-hydroxy-atorvastatin-lactone-glucuronide beta-glucuronidase | 2-hydroxy-atorvastatin-lactone-glucuronide + Water -> 2-hydroxy-atorvastatin-lactone / ortho-hydroxy-atorvastatin lactone + D-glucuronate | cytosol | - | 444448.5.4857_56.peg or 444448.5.4858_56.peg | -
2HIBUP_S_GLCAASE: 2-hydroxy-S-ibuprofen beta-glucuronidase | 2-hydroxy S-ibuprofen-glucuronide + Water -> 2-hydroxy-S-ibuprofen + D-glucuronate + proton | cytosol | - | 444448.5.4857_56.peg or 444448.5.4858_56.peg | -
2OH_CBZ_GLC_GLCAASE: 2-Hydroxy Carbamazepine Glucuronide beta-glucuronidase | 2-Hydroxy Carbamazepine Glucuronide + Water -> 2-Hydroxycarbamazepine + D-glucuronate | cytosol | - | 444448.5.4857_56.peg or 444448.5.4858_56.peg | -
2OH_MTZ_GLC_GLCAASE: 2-Hydroxymetronidazole Glucuronide beta-glucuronidase | 2-Hydroxymetronidazole Glucuronide + Water -> 2-Hydroxymetronidazole + D-glucuronate | cytosol | - | 444448.5.4857_56.peg or 444448.5.4858_56.peg | -
3HIBUP_S_GLCAASE: 3-hydroxy S-ibuprofen beta-glucuronidase | 3-hydroxy S-ibuprofen-glucuronide + Water -> 3-hydroxy S-ibuprofen + D-glucuronate + proton | cytosol | - | 444448.5.4857_56.peg or 444448.5.4858_56.peg | -
3OH_CBZ_GLC_GLCAASE: 3-Hydroxy Carbamazepine Glucuronide beta-glucuronidase | 3-Hydroxy Carbamazepine Glucuronide + Water -> 3-Hydroxycarbamazepine + D-glucuronate | cytosol | - | 444448.5.4857_56.peg or 444448.5.4858_56.peg | -
3OH_DLOR_GLC_GLCAASE: 3-Hydroxydesloratadine Glucuronide beta-glucuronidase | 3-Hydroxydesloratadine Glucuronide + Water -> 3-Hydroxydesloratadine + D-glucuronate | cytosol | - | 444448.5.4857_56.peg or 444448.5.4858_56.peg | -
3OH_MDEA_GLC_GLCAASE: 3-Hydroxy N-Desethylamiodarone Glucuronide (3-Hydroxy_MDEA_Glc) (M15) beta-glucuronidase | 3-Hydroxy N-Desethylamiodarone Glucuronide (3-Hydroxy_MDEA_Glc) (M15) + Water -> 3-Hydroxy N-Desethylamiodarone (3-Hydroxy_MDEA) (M8) + D-glucuronate | cytosol | - | 444448.5.4857_56.peg or 444448.5.4858_56.peg | -
3OH_MXN_GLC_GLCAASE: 3-Hydroxymorphinan O-Glucuronide beta-glucuronidase | 3-Hydroxymorphinan O-Glucuronide + Water -> 3-Hydroxymorphinan + D-glucuronate | cytosol | - | 444448.5.4857_56.peg or 444448.5.4858_56.peg | -
4DH_TPNO_1GLC_GLCAASE: 4-Dehydroxytempol 1-O-Glucuronide beta-glucuronidase | 4-Dehydroxytempol 1-O-Glucuronide + Water -> 4-Dehydroxytempol + D-glucuronate + proton | cytosol | - | 444448.5.4857_56.peg or 444448.5.4858_56.peg | -
4HMDGLUC_GLCAASE: 4-OH-midazolam-glucuronide beta-glucuronidase | 4-OH-midazolam-glucuronide + Water -> 4-OH-midazolam + D-glucuronate | cytosol | - | 444448.5.4857_56.peg or 444448.5.4858_56.peg | -
4OH_DCF_GLC_GLCAASE: 4-Hydroxydiclofenac Glucuronide beta-glucuronidase | 4-Hydroxydiclofenac Glucuronide + Water -> 4-Hydroxydiclofenac + D-glucuronate + proton | cytosol | - | 444448.5.4857_56.peg or 444448.5.4858_56.peg | -
4OH_KP_GLC_GLCAASE: 4-Hydroxybenzyl Ketoprofen Glucuronide beta-glucuronidase | 4-Hydroxybenzyl Ketoprofen Glucuronide + Water -> 4-Hydroxybenzyl Ketoprofen + D-glucuronate + proton | cytosol | - | 444448.5.4857_56.peg or 444448.5.4858_56.peg | -
4OH_LEVOLE_GLC_GLCAASE: 4-Hydroxy Levamisole Glucuronide beta-glucuronidase | 4-Hydroxy Levamisole Glucuronide + Water -> 4-Hydroxy Levamisole (M1) + D-glucuronate | cytosol | - | 444448.5.4857_56.peg or 444448.5.4858_56.peg | -
4OH_METH_GLC_GLCAASE: 4-Hydroxymethamphetamine Glucuronide beta-glucuronidase | 4-Hydroxymethamphetamine Glucuronide + Water -> 4-Hydroxymethamphetamine + D-glucuronate + proton | cytosol | - | 444448.5.4857_56.peg or 444448.5.4858_56.peg | -
4OH_PROPL_GLC_GLCAASE: 4-Hydroxypropranolol Glucuronide beta-glucuronidase | 4-Hydroxypropranolol Glucuronide + Water -> 4-Hydroxypropanolol + D-glucuronate | cytosol | - | 444448.5.4857_56.peg or 444448.5.4858_56.peg | -
4OH_TRZ_GLC_GLCAASE: 4-Hydroxy Triazolam Glucuronide beta-glucuronidase | 4-Hydroxy Triazolam Glucuronide + Water -> 4-Hydroxytriazolam + D-glucuronate | cytosol | - | 444448.5.4857_56.peg or 444448.5.4858_56.peg | -
4OH_VCZ_GLC_GLCAASE: 4-Hydroxyvoriconazole Glucuronide beta-glucuronidase | 4-Hydroxyvoriconazole Glucuronide + Water -> 4-Hydroxyvoriconazole + D-glucuronate + proton | cytosol | - | 444448.5.4857_56.peg or 444448.5.4858_56.peg | -
5OHFVSGLU_GLCAASE: 5-hydroxy-fluvastatin-glucuronide beta-glucuronidase | 5-hydroxy-fluvastatin-glucuronide + Water -> 5-hydroxy-fluvastatin + D-glucuronate | cytosol | - | 444448.5.4857_56.peg or 444448.5.4858_56.peg | -
5OH_SULFP_GLC_GLCAASE: 5-Hydroxy-Sulfapyridine-O-Glucuronide beta-glucuronidase | 5-Hydroxy-Sulfapyridine-O-Glucuronide + Water -> 5-Hydroxy-Sulfapyridine + D-glucuronate + proton | cytosol | - | 444448.5.4857_56.peg or 444448.5.4858_56.peg | -
6BHGLZGLC_GLCAASE: 6-beta-OH-gliclazide-glucuronide beta-glucuronidase | 6-beta-OH-gliclazide-glucuronide + Water -> 6-beta-OH-gliclazide + D-glucuronate | cytosol | - | 444448.5.4857_56.peg or 444448.5.4858_56.peg | -
6OHFVSGLU_GLCAASE: 6-hydroxy-fluvastatin-glucuronide beta-glucuronidase | 6-hydroxy-fluvastatin-glucuronide + Water -> 6-hydroxy-fluvastatin + D-glucuronate | cytosol | - | 444448.5.4857_56.peg or 444448.5.4858_56.peg | -
7BHGLZ_GLCAASE: 7-beta-OH-gliclazide beta-glucuronidase | 7-beta-OH-gliclazide-glucuronide + Water -> 7-beta-OH-gliclazide + D-glucuronate | cytosol | - | 444448.5.4857_56.peg or 444448.5.4858_56.peg | -
7OH_EFV_GLC_GLCAASE: 7-hydroxy-Efavirenz Glucuronide beta-glucuronidase | 7-hydroxy-Efavirenz Glucuronide + Water -> 7-hydroxy-Efavirenz + D-glucuronate + proton | cytosol | - | 444448.5.4857_56.peg or 444448.5.4858_56.peg | -
814DIOH_EFV_GLC_GLCAASE: 8 14-Dihydroxyefavirenz Glucuronide beta-glucuronidase | 8,14-Dihydroxyefavirenz Glucuronide + Water -> 8,14-Dihydroxyefavirenz + D-glucuronate + proton | cytosol | - | 444448.5.4857_56.peg or 444448.5.4858_56.peg | -
8OH_EFV_GLC_GLCAASE: 8-hydroxy-Efavirenz Glucuronide beta-glucuronidase | 8-hydroxy-Efavirenz Glucuronide + Water -> 8-hydroxy-Efavirenz + D-glucuronate + proton | cytosol | - | 444448.5.4857_56.peg or 444448.5.4858_56.peg | -
AC5ASAc: 5-aminosalicylic acid acetylation | 5-Aminosalicylic Acid (Mesalamine) + Acetyl-CoA -> N-Acetyl-5-Aminosalicylic Acid + Coenzyme A | cytosol | - | 444448.5.4655_48.peg or 444448.5.4656_48.peg | -
ACMPGLU_GLCAASE: Acetaminophen glucuronide beta-glucuronidase | Acetaminophen glucuronide + Water -> acetaminophen/ paracetamol + D-glucuronate | cytosol | - | 444448.5.4857_56.peg or 444448.5.4858_56.peg | -
ACMP_GLC_GLCAASE: Acetaminophen Glucuronide beta-glucuronidase | Acetaminophen Glucuronide + Water -> acetaminophen/ paracetamol + D-glucuronate | cytosol | - | 444448.5.4857_56.peg or 444448.5.4858_56.peg | -
AC_AMN_B_GLY_GLC_GLCAASE: Acetyl 4-Aminobenzoylglycine Glucuronide beta-glucuronidase | Acetyl 4-Aminobenzoylglycine Glucuronide + Water -> Acetyl 4-Aminobenzoylglycine + D-glucuronate | cytosol | - | 444448.5.4857_56.peg or 444448.5.4858_56.peg | -
ALKP_R788epp: Glycerone Phosphate Phosphohydrolase (Fostamatinib), periplasmatic | O2 [periplasm] + R788 (Fostamatinib) [periplasm] -> Carbon dioxide [periplasm] + proton [cytosol] + hydrogenphosphate [cytosol] + R406 [periplasm] | several | - | - | -
ALPZ_4OH_GLC_GLCAASE: 4-Hydroxyalprazolam Glucuronide beta-glucuronidase | 4-Hydroxyalprazolam Glucuronide + Water -> 4-Hydroxyalprazolam + D-glucuronate | cytosol | - | 444448.5.4857_56.peg or 444448.5.4858_56.peg | -
ALPZ_AOH_GLC_GLCAASE: Alpha-Hydroxyalprazolam Glucuronide beta-glucuronidase | Alpha-Hydroxyalprazolam Glucuronide + Water -> Alpha-Hydroxyalprazolam + D-glucuronate | cytosol | - | 444448.5.4857_56.peg or 444448.5.4858_56.peg | -
AM14_GLC_GLCAASE: Desmethylalfentanil Glucuronide (AM14 Glucuronide) beta-glucuronidase | Desmethylalfentanil Glucuronide (AM14 Glucuronide) + Water -> Desmethylalfentanil (AM14) + D-glucuronate + proton | cytosol | - | 444448.5.4857_56.peg or 444448.5.4858_56.peg | -
AM1CGLC_GLCAASE: AM1c-glucuronide (cyclosporine) beta-glucuronidase | AM1c-glucuronide (cyclosporine) + Water -> AM1c (cyclosporine) + D-glucuronate | cytosol | - | 444448.5.4857_56.peg or 444448.5.4858_56.peg | -
AM5_GLC_GLCAASE: N-(4-Hydroxyphenyl)Propanamide Glucuronide (AM5 Glucuronide) beta-glucuronidase | N-(4-Hydroxyphenyl)Propanamide Glucuronide (AM5 Glucuronide) + Water -> N-(4-Hydroxyphenyl)Propanamide (AM5) + D-glucuronate + proton | cytosol | - | 444448.5.4857_56.peg or 444448.5.4858_56.peg | -
AM6_GLC_GLCAASE: Desmethylnoralfentanil Glucuronide (AM6 Glucuronide) beta-glucuronidase | Desmethylnoralfentanil Glucuronide (AM6 Glucuronide) + Water -> Desmethylnoralfentanil (AM6) + D-glucuronate + proton | cytosol | - | 444448.5.4857_56.peg or 444448.5.4858_56.peg | -
AMIO_C_GLC_GLCAASE: Carboxylamiodarone Glucuronide (M19) beta-glucuronidase | Carboxylamiodarone Glucuronide (M19) + Water -> Carboxylamiodarone (M12) + D-glucuronate + proton | cytosol | - | 444448.5.4857_56.peg or 444448.5.4858_56.peg | -
AMIO_GLC_GLCAASE: Amiodarone Glucuronide (M16) beta-glucuronidase | Amiodarone Glucuronide (M16) + Water -> Amiodarone + D-glucuronate + proton | cytosol | - | 444448.5.4857_56.peg or 444448.5.4858_56.peg | -
AMNTD_M6_GLC_GLCAASE: Amantadine M6 Glucuronide beta-glucuronidase | Amantadine M6 Glucuronide + Water -> Oxidation Product Of M3 M6 + D-glucuronate | cytosol | - | 444448.5.4857_56.peg or 444448.5.4858_56.peg | -
AMN_B_GLY_GLC_GLCAASE: 4-Aminobenzoylglycine Glucuronide beta-glucuronidase | 4-Aminobenzoylglycine Glucuronide + Water -> 4-Aminobenzoylglycine + D-glucuronate | cytosol | - | 444448.5.4857_56.peg or 444448.5.4858_56.peg | -
ATVACYLGLUC_GLCAASE: atorvastatin-acyl-glucuronide / G2 beta-glucuronidase | atorvastatin-acyl-glucuronide / G2 -> atorvastatin-lactone + D-glucuronate | cytosol | - | 444448.5.4857_56.peg or 444448.5.4858_56.peg | -
ATVETHGLUC_GLCAASE: atorvastatin-ether-glucuronide -G1 beta-glucuronidase | atorvastatin-ether-glucuronide -G1 + 2 Water -> atorvastatin-acid + 2 D-glucuronate | cytosol | - | 444448.5.4857_56.peg or 444448.5.4858_56.peg | -
ATVLACGLUC_GLCAASE: atorvastatin-lactone-ether-glucuronide / G3 beta-glucuronidase | atorvastatin-lactone-ether-glucuronide / G3 + Water -> atorvastatin-lactone + D-glucuronate | cytosol | - | 444448.5.4857_56.peg or 444448.5.4858_56.peg | -
BHPM_GLC_GLCAASE: Bis-(P-Hydroxy-Phenyl)-Pyridyl-2-Methane Glucuronide beta-glucuronidase | Bis-(P-Hydroxy-Phenyl)-Pyridyl-2-Methane Glucuronide + Water -> (Bis-(P-Hydroxyphenyl)-Pyridyl-2-Methane + D-glucuronate + proton | cytosol | - | 444448.5.4857_56.peg or 444448.5.4858_56.peg | -
BILR_M10_GLCAASE: BILR M10 beta-glucuronidase | BILR M10 + Water -> BILR 355 + D-glucuronate + proton | cytosol | - | 444448.5.4857_56.peg or 444448.5.4858_56.peg | -
BILR_M12_GLCAASE: BILR M12 beta-glucuronidase | BILR M12 + Water -> BILR M7 + D-glucuronate + proton | cytosol | - | 444448.5.4857_56.peg or 444448.5.4858_56.peg | -
BILR_M15_GLCAASE: BILR M15 beta-glucuronidase | BILR M15 + Water -> BILR M14 + D-glucuronate + proton | cytosol | - | 444448.5.4857_56.peg or 444448.5.4858_56.peg | -
BILR_M16_GLCAASE: BILR M16 beta-glucuronidase | BILR M16 + Water -> BILR 355 + D-glucuronate + proton | cytosol | - | 444448.5.4857_56.peg or 444448.5.4858_56.peg | -
BSN_GLC_GLCAASE: Bosentan Glucuronide beta-glucuronidase | Bosentan Glucuronide + Water -> Bosentan + D-glucuronate + proton | cytosol | - | 444448.5.4857_56.peg or 444448.5.4858_56.peg | -
BZ_GLC_GLCAASE: Benzoic Acid Glucuronide beta-glucuronidase | Benzoic Acid Glucuronide + Water -> benzoate + D-glucuronate + proton | cytosol | - | 444448.5.4857_56.peg or 444448.5.4858_56.peg | -
CAP_NRepp: Chloramphenicol Microbiota nitroreduction, periplasmatic | Chloramphenicol [periplasm] + proton [cytosol] + Nicotinamide adenine dinucleotide phosphate - reduced [cytosol] <-> Water [cytosol] + Nicotinamide adenine dinucleotide phosphate [cytosol] + Nitrosochloramphenicol [periplasm] | several | - | - | -
CARIBUP_S_GLCAASE: S-carboxy ibuprofen beta-glucuronidase | S-carboxy ibuprofen glucuronide + Water -> S-carboxy ibuprofen + D-glucuronate + proton | cytosol | - | 444448.5.4857_56.peg or 444448.5.4858_56.peg | -
CBZ_GLC_GLCAASE: Carbamazepine Glucuronide beta-glucuronidase | Carbamazepine Glucuronide + Water -> Carbamazepine + D-glucuronate | cytosol | - | 444448.5.4857_56.peg or 444448.5.4858_56.peg | -
CCOuqpp: Cytochrome Cbb3 oxidase (Ubiquinol), periplasmatic | 4 proton [cytosol] + 0.5 O2 [cytosol] + Ubiquinol-8 [cytosol] -> Water [cytosol] + 4 proton [periplasm] + Ubiquinone-8 [cytosol] | several | - | - | -
CD6168_GLC_GLCAASE: CD6168 Glucuronide beta-glucuronidase | CD6168 Glucuronide + Water -> CD6168 + D-glucuronate + 2 proton | cytosol | - | 444448.5.4857_56.peg or 444448.5.4858_56.peg | -
CHLPHNCL_GLC_GLCAASE: Chloramphenicol 3-Glucuronide beta-glucuronidase | Chloramphenicol 3-Glucuronide + Water -> Chloramphenicol + D-glucuronate | cytosol | - | 444448.5.4857_56.peg or 444448.5.4858_56.peg | -
CLCXB_C_GLC_GLCAASE: Carboxycelecoxib Glucuronide beta-glucuronidase | Carboxycelecoxib Glucuronide + Water -> Carboxycelecoxib + D-glucuronate + proton | cytosol | - | 444448.5.4857_56.peg or 444448.5.4858_56.peg | -
CLCXB_GLC_GLCAASE: Celecoxib Glucuronide beta-glucuronidase | Celecoxib Glucuronide + Water -> Celecoxib + D-glucuronate | cytosol | - | 444448.5.4857_56.peg or 444448.5.4858_56.peg | -
CLOBI_GLC_GLCAASE: Clopidogrel Acyl-Beta-D-Glucuronide beta-glucuronidase | Clopidogrel Acyl-Beta-D-Glucuronide + Water -> Clopidogrel Carboxylic Acid + D-glucuronate | cytosol | - | 444448.5.4857_56.peg or 444448.5.4858_56.peg | -
CVM1GLUC_GLCAASE: cerivastatin-M1-glucuronide beta-glucuronidase | cerivastatin-M1-glucuronide + Water -> cerivastatin-M1 + D-glucuronate | cytosol | - | 444448.5.4857_56.peg or 444448.5.4858_56.peg | -
CVM23GLUC_GLCAASE: cerivastatin-M23-glucuronide beta-glucuronidase | cerivastatin-M23-glucuronide + Water -> cerivastatin-M23 + D-glucuronate | cytosol | - | 444448.5.4857_56.peg or 444448.5.4858_56.peg | -
CZP_NRepp: Clonazepam Microbiota nitroreduction, periplasmatic | Clonazepam [periplasm] + 3 proton [cytosol] + 3 Nicotinamide adenine dinucleotide phosphate - reduced [cytosol] <-> 7-Aminoclonazepam [periplasm] + 2 Water [cytosol] + 3 Nicotinamide adenine dinucleotide phosphate [cytosol] | several | - | - | -
DAA_GLC_GLCAASE: Deaminated Amiodarone Glucuronide (M14) beta-glucuronidase | Deaminated Amiodarone Glucuronide (M14) + Water -> Deaminated Amiodarone (M5) + D-glucuronate | cytosol | - | 444448.5.4857_56.peg or 444448.5.4858_56.peg | -
DCF_GLC_GLCAASE: Diclofenac Acyl Glucuronide beta-glucuronidase | Diclofenac Acyl Glucuronide + Water -> Diclofenac + D-glucuronate + proton | cytosol | - | 444448.5.4857_56.peg or 444448.5.4858_56.peg | -
DDEA_GLC_GLCAASE: Di-N-Desethylamiodarone Glucuronide Conjugate (DDEA_Glc) beta-glucuronidase | Di-N-Desethylamiodarone Glucuronide Conjugate (DDEA_Glc) + Water -> Di-N-Desethylamiodarone (DDEA) + D-glucuronate | cytosol | - | 444448.5.4857_56.peg or 444448.5.4858_56.peg | -
DES_ASTZL_GLC_GLCAASE: Desmethylastemozole Glucuronide beta-glucuronidase | Desmethylastemozole Glucuronide + Water -> Desmethylastemizole + D-glucuronate | cytosol | - | 444448.5.4857_56.peg or 444448.5.4858_56.peg | -
DIGOXIN_GLC_GLCAASE: Digoxin 16-Glucuronide beta-glucuronidase | Digoxin 16-Glucuronide + Water -> Digoxin + D-glucuronate + proton | cytosol | - | 444448.5.4857_56.peg or 444448.5.4858_56.peg | -
DLB_GLC_GLCAASE: Deleobuvir Glucuronide beta-glucuronidase | Deleobuvir Glucuronide + Water -> Deleobuvir + D-glucuronate + 2 proton | cytosol | - | 444448.5.4857_56.peg or 444448.5.4858_56.peg | -
DNPZ_M11_GLCAASE: Donepezil Metabolite M11 beta-glucuronidase | Donepezil Metabolite M11 + Water -> 6-O-Desmethyldonepezil + D-glucuronate | cytosol | - | 444448.5.4857_56.peg or 444448.5.4858_56.peg | -
DNPZ_M12_GLCAASE: Donepezil Metabolite M12 beta-glucuronidase | Donepezil Metabolite M12 + Water -> 5-O-Desmethyl Donepezil + D-glucuronate | cytosol | - | 444448.5.4857_56.peg or 444448.5.4858_56.peg | -
DNPZ_M13_GLCAASE: Donepezil Metabolite M13 beta-glucuronidase | Donepezil Metabolite M13 + Water -> Donepezil Metabolite M9 + D-glucuronate | cytosol | - | 444448.5.4857_56.peg or 444448.5.4858_56.peg | -
DNPZ_M14_GLCAASE: Donepezil Metabolite M14 beta-glucuronidase | Donepezil Metabolite M14 + Water -> Donepezil Metabolite M9 + D-glucuronate | cytosol | - | 444448.5.4857_56.peg or 444448.5.4858_56.peg | -
DOH_ETR_GLC_GLCAASE: Etravarine Dihydroxylated Glucuronide beta-glucuronidase | Etravarine Dihydroxylated Glucuronide + Water -> Etravarine Dihydroxylated (M4, M5, M6) + D-glucuronate + proton | cytosol | - | 444448.5.4857_56.peg or 444448.5.4858_56.peg | -
DOH_VCZ_GLC_GLCAASE: Dihydroxyvoriconazole Glucuronide beta-glucuronidase | Dihydroxyvoriconazole Glucuronide + Water -> Dihydroxyvoriconazole + D-glucuronate + proton | cytosol | - | 444448.5.4857_56.peg or 444448.5.4858_56.peg | -
DXO_GLC_GLCAASE: Dextrorphan O-Glucuronide beta-glucuronidase | Dextrorphan O-Glucuronide + Water -> Dextrorphan + D-glucuronate + proton | cytosol | - | 444448.5.4857_56.peg or 444448.5.4858_56.peg | -
EFV_GLC_GLCAASE: Efavirenz Glucuronide beta-glucuronidase | Efavirenz Glucuronide + Water -> Efavirenz + D-glucuronate + proton | cytosol | - | 444448.5.4857_56.peg or 444448.5.4858_56.peg | -
ELTR_GLC_GLCAASE: Eltrombopag Glucuronide (M2) beta-glucuronidase | Eltrombopag Glucuronide (M2) + Water -> Eltrombopag + D-glucuronate + proton | cytosol | - | 444448.5.4857_56.peg or 444448.5.4858_56.peg | -
ELTR_M4_GLCAASE: Eltrombopag M4 (Glucuronide Conjugate) beta-glucuronidase | Eltrombopag M4 (Glucuronide Conjugate) + Water -> D-glucuronate + proton + Sb_Y (Intermediate Of M4) | cytosol | - | 444448.5.4857_56.peg or 444448.5.4858_56.peg | -
ESTRADIOLGLC_GLCAASE: Estradiol-17-glucuronide beta-glucuronidase | 17beta-estradiol 3-glucosiduronic acid + Water -> Estradiol c + D-glucuronate + proton | cytosol | - | 444448.5.4857_56.peg or 444448.5.4858_56.peg | -
ESTRIOLGLC_GLCAASE: Estriol-16-glucuronide beta-glucuronidase | 16-Glucuronide-estriol + Water -> Estriol c + D-glucuronate + proton | cytosol | - | 444448.5.4857_56.peg or 444448.5.4858_56.peg | -
ESTRONEGLC_GLCAASE: Estrone-3-glucuronide beta-glucuronidase | estrone 3-glucosiduronic acid + Water -> Estrone cytosol + D-glucuronate + proton | cytosol | - | 444448.5.4857_56.peg or 444448.5.4858_56.peg | -
EZTMB_GLC_GLCAASE: Ezetimibe Glucuronide beta-glucuronidase | Ezetimibe Glucuronide + Water -> Ezetimibe + D-glucuronate | cytosol | - | 444448.5.4857_56.peg or 444448.5.4858_56.peg | -
FCSND: Cytosine Deaminase (5-Fluorocytosine) | 5-Fluorocytosine + Water + proton -> 5-Fluorouracil + Ammonium | cytosol | - | 444448.5.3070.peg | -
FCSNDepp: Cytosine Deaminase (5-Fluorocytosine), periplasmatic | 5-Fluorocytosine + Water + proton -> 5-Fluorouracil + Ammonium | periplasm | - | - | -
FVSGLUC_GLCAASE: fluvstatin-glucuronide beta-glucuronidase | fluvstatin-glucuronide + Water -> fluvastatin + D-glucuronate | cytosol | - | 444448.5.4857_56.peg or 444448.5.4858_56.peg | -
FVSTETGLU_GLCAASE: des-isopropyl-dihydro-fluvastatin-tetranor-glucuronide beta-glucuronidase | des-isopropyl-dihydro-fluvastatin-tetranor-glucuronide + Water -> des-isopropyl-dihydro-fluvastatin-tetranor + D-glucuronate | cytosol | - | 444448.5.4857_56.peg or 444448.5.4858_56.peg | -
GLTMN_GLC_GLCAASE: Galantamine Glucuronide beta-glucuronidase | Galantamine Glucuronide + Water -> D-glucuronate + Galantamine | cytosol | - | 444448.5.4857_56.peg or 444448.5.4858_56.peg | -
GMFL_GLC_GLCAASE: Gemfibrozil 1-O-Beta-Glucuronide beta-glucuronidase | Gemfibrozil 1-O-Beta-Glucuronide + Water -> D-glucuronate + Gemfibrozil + proton | cytosol | - | 444448.5.4857_56.peg or 444448.5.4858_56.peg | -
GMFL_MIII_GLC_GLCAASE: M3 Glucuronide beta-glucuronidase | M3 Glucuronide + Water -> D-glucuronate + Gemfibrozil M3 (Benzoic Acid Metabolite) + proton | cytosol | - | 444448.5.4857_56.peg or 444448.5.4858_56.peg | -
GMFL_MII_GLC_GLCAASE: M2 Glucuronide beta-glucuronidase | M2 Glucuronide + Water -> D-glucuronate + Gemfibrozil M2 (Benzyl Alcohol Metabolite) + proton | cytosol | - | 444448.5.4857_56.peg or 444448.5.4858_56.peg | -